Pathway: Purine metabolism - Klebsiella pneumoniae 34618
KEGG pathway kpnu00230
Organism: Klebsiella pneumoniae 34618 (Prokaryotes > Bacteria > Enterobacteria > Klebsiella)
Projected from a reference pathway through KEGG orthologs, so not all of it need apply to this organism.
Class: Metabolism > Nucleotide metabolism

[De novo purine biosynthesis, PRPP + glutamine => IMP (module M00048, complete in this genome)]
Step 1: 5-Phospho-alpha-D-ribose 1-diphosphate + L-Glutamine => 5-Phosphoribosylamine. 5-Phosphoribosylamine + Diphosphate + L-Glutamate <=> L-Glutamine + 5-Phospho-alpha-D-ribose 1-diphosphate + H2O (R01072, EC 2.4.2.14). Catalysed by amidophosphoribosyltransferase: LI86_07555.
Step 2: 5-Phosphoribosylamine => 5'-Phosphoribosylglycinamide. ATP + 5-Phosphoribosylamine + Glycine <=> ADP + Orthophosphate + 5'-Phosphoribosylglycinamide (R04144, EC 6.3.4.13). Catalysed by phosphoribosylamine---glycine ligase: LI86_25320.
Step 3: 5'-Phosphoribosylglycinamide => 5'-Phosphoribosyl-N-formylglycinamide. 10-Formyltetrahydrofolate + 5'-Phosphoribosylglycinamide <=> Tetrahydrofolate + 5'-Phosphoribosyl-N-formylglycinamide (R04325, EC 2.1.2.2). Catalysed by phosphoribosylglycinamide formyltransferase 1: purN (LI86_06905). Alternatively: Formate + ATP + 5'-Phosphoribosylglycinamide <=> ADP + Orthophosphate + 5'-Phosphoribosyl-N-formylglycinamide (R06974, EC 6.3.1.21). Catalysed by phosphoribosylglycinamide formyltransferase 2: LI86_09440.
Step 4: 5'-Phosphoribosyl-N-formylglycinamide => 2-(Formamido)-N1-(5'-phosphoribosyl)acetamidine. ATP + 5'-Phosphoribosyl-N-formylglycinamide + L-Glutamine + H2O <=> ADP + Orthophosphate + 2-(Formamido)-N1-(5'-phosphoribosyl)acetamidine + L-Glutamate (R04463, EC 6.3.5.3). Catalysed by phosphoribosylformylglycinamidine synthase: LI86_06635.
Step 5: 2-(Formamido)-N1-(5'-phosphoribosyl)acetamidine => Aminoimidazole ribotide. ATP + 2-(Formamido)-N1-(5'-phosphoribosyl)acetamidine <=> ADP + Orthophosphate + Aminoimidazole ribotide (R04208, EC 6.3.3.1). Catalysed by phosphoribosylformylglycinamidine cyclo-ligase: LI86_06910.
Step 6: Aminoimidazole ribotide => 5-Carboxyamino-1-(5-phospho-D-ribosyl)imidazole. ATP + Aminoimidazole ribotide + HCO3- <=> ADP + Orthophosphate + 5-Carboxyamino-1-(5-phospho-D-ribosyl)imidazole (R07404, EC 6.3.4.18). Catalysed by 5-(carboxyamino)imidazole ribonucleotide synthase: LI86_20195.
Step 7: 5-Carboxyamino-1-(5-phospho-D-ribosyl)imidazole <=> 1-(5-Phospho-D-ribosyl)-5-amino-4-imidazolecarboxylate (R07405, EC 5.4.99.18). Catalysed by 5-(carboxyamino)imidazole ribonucleotide mutase: purE (LI86_20190).
Step 8: 1-(5-Phospho-D-ribosyl)-5-amino-4-imidazolecarboxylate <=> 1-(5'-Phosphoribosyl)-5-amino-4-(N-succinocarboxamide)-imidazole. ATP + 1-(5-Phospho-D-ribosyl)-5-amino-4-imidazolecarboxylate + L-Aspartate <=> ADP + Orthophosphate + 1-(5'-Phosphoribosyl)-5-amino-4-(N-succinocarboxamide)-imidazole (R04591, EC 6.3.2.6). Catalysed by phosphoribosylaminoimidazole-succinocarboxamide synthase: LI86_06985.
Step 9: 1-(5'-Phosphoribosyl)-5-amino-4-(N-succinocarboxamide)-imidazole <=> 1-(5'-Phosphoribosyl)-5-amino-4-imidazolecarboxamide. 1-(5'-Phosphoribosyl)-5-amino-4-(N-succinocarboxamide)-imidazole <=> Fumarate + 1-(5'-Phosphoribosyl)-5-amino-4-imidazolecarboxamide (R04559, EC 4.3.2.2). Catalysed by adenylosuccinate lyase: LI86_16400.
Step 10: 1-(5'-Phosphoribosyl)-5-amino-4-imidazolecarboxamide => 1-(5'-Phosphoribosyl)-5-formamido-4-imidazolecarboxamide. 10-Formyltetrahydrofolate + 1-(5'-Phosphoribosyl)-5-amino-4-imidazolecarboxamide <=> Tetrahydrofolate + 1-(5'-Phosphoribosyl)-5-formamido-4-imidazolecarboxamide (R04560, EC 2.1.2.3). Catalysed by phosphoribosylaminoimidazolecarboxamide formyltransferase / IMP cyclohydrolase: purH (LI86_25315).
Step 11: 1-(5'-Phosphoribosyl)-5-formamido-4-imidazolecarboxamide <=> IMP. IMP + H2O <=> 1-(5'-Phosphoribosyl)-5-formamido-4-imidazolecarboxamide (R01127, EC 3.5.4.10). Catalysed by phosphoribosylaminoimidazolecarboxamide formyltransferase / IMP cyclohydrolase: purH.

[Guanine ribonucleotide biosynthesis, IMP => GDP,GTP (module M00050, complete in this genome)]
Step 1: IMP => Xanthosine 5'-phosphate. IMP + NAD+ + H2O <=> Xanthosine 5'-phosphate + NADH + H+ (R01130, EC 1.1.1.205). Catalysed by IMP dehydrogenase: LI86_06855.
Step 2: Xanthosine 5'-phosphate => GMP. ATP + Xanthosine 5'-phosphate + Ammonia <=> AMP + Diphosphate + GMP (R01230, EC 6.3.5.2). Catalysed by GMP synthase (glutamine-hydrolysing): LI86_12525, guaA (LI86_06860), LI86_12330. Alternatively: ATP + Xanthosine 5'-phosphate + L-Glutamine + H2O <=> AMP + Diphosphate + GMP + L-Glutamate (R01231, EC 6.3.5.2). Catalysed by GMP synthase (glutamine-hydrolysing): LI86_12525, guaA, LI86_12330.
Step 3: GMP <=> GDP. ATP + GMP <=> ADP + GDP (R00332, EC 2.7.4.8). Catalysed by guanylate kinase: gmk (LI86_00585).
Step 4: GDP <=> GTP. ATP + GDP <=> ADP + GTP (R00330, EC 2.7.4.6). Catalysed by nucleoside-diphosphate kinase: LI86_06800.

[Adenine ribonucleotide biosynthesis, IMP => ADP,ATP (module M00049, complete in this genome)]
Step 1: IMP => N6-(1,2-Dicarboxyethyl)-AMP. GTP + IMP + L-Aspartate <=> GDP + Orthophosphate + N6-(1,2-Dicarboxyethyl)-AMP (R01135, EC 6.3.4.4). Catalysed by adenylosuccinate synthase: LI86_24260.
Step 2: N6-(1,2-Dicarboxyethyl)-AMP => AMP. N6-(1,2-Dicarboxyethyl)-AMP <=> Fumarate + AMP (R01083, EC 4.3.2.2). Catalysed by adenylosuccinate lyase: LI86_16400.
Step 3: AMP <=> ADP. ATP + AMP <=> 2 ADP (R00127, EC 2.7.4.3). Catalysed by adenylate kinase: adk (LI86_20315).
Step 4: ADP <=> ATP. ATP + NDP <=> ADP + Nucleoside triphosphate (R00331, EC 2.7.4.6). Catalysed by nucleoside-diphosphate kinase: LI86_06800.

[Deoxyribonucleotide biosynthesis, ADP/GDP/CDP/UDP => dATP/dGTP/dCTP/dUTP (module M00053, complete in this genome)]
Step 1: ADP => dADP. dADP + Thioredoxin disulfide + H2O <=> Thioredoxin + ADP (R02017, EC 1.17.4.1). Catalysed by ribonucleoside-diphosphate reductase alpha chain: LI86_07870, LI86_06085; ribonucleoside-diphosphate reductase beta chain: LI86_07865, LI86_06080.
Step 2: dADP <=> dATP. ATP + dADP <=> ADP + dATP (R01137, EC 2.7.4.6). Catalysed by nucleoside-diphosphate kinase: LI86_06800.
Step 3: New starting compound: GDP => dGDP. dGDP + Thioredoxin disulfide + H2O <=> GDP + Thioredoxin (R02019, EC 1.17.4.1). Catalysed by ribonucleoside-diphosphate reductase alpha chain: LI86_07870, LI86_06085; ribonucleoside-diphosphate reductase beta chain: LI86_07865, LI86_06080.
Step 4: dGDP <=> dGTP. ATP + dGDP <=> ADP + dGTP (R01857, EC 2.7.4.6). Catalysed by nucleoside-diphosphate kinase: LI86_06800.
Step 5: New starting compound: CDP => dCDP. dCDP + Thioredoxin disulfide + H2O <=> Thioredoxin + CDP (R02024, EC 1.17.4.1). Catalysed by ribonucleoside-diphosphate reductase alpha chain: LI86_07870, LI86_06085; ribonucleoside-diphosphate reductase beta chain: LI86_07865, LI86_06080.
Step 6: dCDP => dCTP. ATP + dCDP <=> ADP + dCTP (R02326, EC 2.7.4.6). Catalysed by nucleoside-diphosphate kinase: LI86_06800.
Step 7: New starting compound: UDP => dUDP. dUDP + Thioredoxin disulfide + H2O <=> Thioredoxin + UDP (R02018, EC 1.17.4.1). Catalysed by ribonucleoside-diphosphate reductase alpha chain: LI86_07870, LI86_06085; ribonucleoside-diphosphate reductase beta chain: LI86_07865, LI86_06080.
Step 8: dUDP => dUTP. ATP + dUDP <=> ADP + dUTP (R02331, EC 2.7.4.6). Catalysed by nucleoside-diphosphate kinase: LI86_06800.

[Purine degradation, xanthine => urea (module M00546, partly present)]
Step 1: Xanthine => Urate. Reaction R02103 or R02107. No gene is listed for this step.
Step 2: Urate => 5-Hydroxyisourate. Urate + NADH + H+ + Oxygen <=> 5-Hydroxyisourate + NAD+ + H2O (R09514, EC 1.14.13.113). Catalysed by FAD-dependent urate hydroxylase: LI86_13180.
Step 3: 5-Hydroxyisourate => 5-Hydroxy-2-oxo-4-ureido-2,5-dihydro-1H-imidazole-5-carboxylate. 5-Hydroxyisourate + H2O <=> 5-Hydroxy-2-oxo-4-ureido-2,5-dihydro-1H-imidazole-5-carboxylate (R06601, EC 3.5.2.17). Catalysed by 5-hydroxyisourate hydrolase: LI86_13165, LI86_19800.
Step 4: 5-Hydroxy-2-oxo-4-ureido-2,5-dihydro-1H-imidazole-5-carboxylate => (S)-Allantoin. 5-Hydroxy-2-oxo-4-ureido-2,5-dihydro-1H-imidazole-5-carboxylate <=> (S)-Allantoin + CO2 (R06604, EC 4.1.1.97). Catalysed by 2-oxo-4-hydroxy-4-carboxy-5-ureidoimidazoline decarboxylase: LI86_13170.
Step 5: (S)-Allantoin <=> Allantoate. (S)-Allantoin + H2O <=> Allantoate (R02425, EC 3.5.2.5). Catalysed by allantoinase: LI86_12475.
Step 6: Allantoate <=> Urea. Reaction R02422. No gene is listed for this step.

[Adenine ribonucleotide degradation, AMP => Urate (module M00958, partly present)]
Step 1: AMP => IMP. Reaction R00181. No gene is listed for this step.
Step 2: IMP => Inosine. IMP + H2O <=> Inosine + Orthophosphate (R01126, EC 3.1.3.5, 3.1.3.-). Catalysed by 5'-nucleotidase: LI86_18610; 5'/3'-nucleotidase: surE (LI86_05565); 5'-nucleotidase / UDP-sugar diphosphatase: ushA (LI86_20280); GMP/IMP 5'-nucleotidase: LI86_01775.
Step 3: From the substrate of step 1: AMP => Adenosine. AMP + H2O <=> Adenosine + Orthophosphate (R00183, EC 3.1.3.5). Catalysed by 5'-nucleotidase: LI86_18610; 5'/3'-nucleotidase: surE; 5'-nucleotidase / UDP-sugar diphosphatase: ushA.
Step 4: Adenosine => Inosine. Adenosine + H2O <=> Inosine + Ammonia (R01560, EC 3.5.4.4). Catalysed by adenosine deaminase: LI86_11580; purine-nucleoside/S-methyl-5'-thioadenosine phosphorylase / adenosine deaminase: LI86_10805, LI86_06450.
Step 5: Inosine <=> Hypoxanthine. Inosine + Orthophosphate <=> Hypoxanthine + alpha-D-Ribose 1-phosphate (R01863, EC 2.4.2.1). Catalysed by purine-nucleoside phosphorylase: deoD (LI86_22860); purine-nucleoside/S-methyl-5'-thioadenosine phosphorylase / adenosine deaminase: LI86_10805, LI86_06450; purine/pyrimidine-nucleoside phosphorylase: LI86_20940.
Step 6: Hypoxanthine => Xanthine. Reaction R01768 or R01769. No gene is listed for this step.
Step 7: Xanthine => Urate. Reaction R02103 or R02107. No gene is listed for this step.

[Guanine ribonucleotide degradation, GMP => Urate (module M00959, partly present)]
Step 1: GMP => Guanosine. GMP + H2O <=> Guanosine + Orthophosphate (R01227, EC 3.1.3.5, 3.1.3.-). Catalysed by 5'-nucleotidase: LI86_18610; 5'/3'-nucleotidase: surE; 5'-nucleotidase / UDP-sugar diphosphatase: ushA; GMP/IMP 5'-nucleotidase: LI86_01775.
Step 2: Guanosine <=> Guanine. Guanosine + Orthophosphate <=> Guanine + alpha-D-Ribose 1-phosphate (R02147, EC 2.4.2.1). Catalysed by purine-nucleoside phosphorylase: deoD; purine-nucleoside/S-methyl-5'-thioadenosine phosphorylase / adenosine deaminase: LI86_10805, LI86_06450; purine/pyrimidine-nucleoside phosphorylase: LI86_20940.
Step 3: Guanine => Xanthine. Guanine + H2O <=> Xanthine + Ammonia (R01676, EC 3.5.4.3). Catalysed by guanine deaminase: LI86_12455, LI86_07400.
Step 4: Xanthine => Urate. Reaction R02103 or R02107. No gene is listed for this step.

[Further reactions]
D-Ribose 5-phosphate => 5-Phospho-alpha-D-ribose 1-diphosphate. ATP + D-Ribose 5-phosphate <=> AMP + 5-Phospho-alpha-D-ribose 1-diphosphate (R01049, EC 2.7.6.1). Catalysed by ribose-phosphate pyrophosphokinase: LI86_10125.
1-(5'-Phosphoribosyl)-5-amino-4-imidazolecarboxamide <=> 5-Amino-4-imidazolecarboxyamide. 1-(5'-Phosphoribosyl)-5-amino-4-imidazolecarboxamide + Diphosphate <=> 5-Amino-4-imidazolecarboxyamide + 5-Phospho-alpha-D-ribose 1-diphosphate (R04378, EC 2.4.2.7). Catalysed by adenine phosphoribosyltransferase: LI86_20340.
AMP => Adenine. AMP + H2O <=> Adenine + D-Ribose 5-phosphate (R00182, EC 3.2.2.4). Catalysed by AMP nucleosidase: LI86_09005; pyrimidine/purine-5'-nucleotide nucleosidase: LI86_05395.
Adenine => Hypoxanthine. Adenine + H2O <=> Hypoxanthine + Ammonia (R01244, EC 3.5.4.2). Catalysed by adenine deaminase: LI86_08325.
Hypoxanthine => IMP. IMP + Diphosphate <=> Hypoxanthine + 5-Phospho-alpha-D-ribose 1-diphosphate (R01132, EC 2.4.2.8). Catalysed by hypoxanthine phosphoribosyltransferase: LI86_22040.
Adenine <=> Deoxyadenosine. Deoxyadenosine + Orthophosphate <=> Adenine + 2-Deoxy-D-ribose 1-phosphate (R02557, EC 2.4.2.1). Catalysed by purine-nucleoside phosphorylase: deoD.
dAMP <=> dADP. ATP + dAMP <=> ADP + dADP (R01547, EC 2.7.4.3). Catalysed by adenylate kinase: adk.
dAMP <=> Deoxyadenosine. dAMP + H2O <=> Deoxyadenosine + Orthophosphate (R02088, EC 3.1.3.5, 3.1.3.89). Catalysed by 5'-nucleotidase: LI86_18610; 5'/3'-nucleotidase: surE; 5'-deoxynucleotidase: LI86_07665; 5'-nucleotidase / UDP-sugar diphosphatase: ushA.
Deoxyadenosine => Deoxyinosine. Deoxyadenosine + H2O <=> Deoxyinosine + Ammonia (R02556, EC 3.5.4.4). Catalysed by adenosine deaminase: LI86_11580.
Deoxyinosine <=> Hypoxanthine. Deoxyinosine + Orthophosphate <=> Hypoxanthine + 2-Deoxy-D-ribose 1-phosphate (R02748, EC 2.4.2.1). Catalysed by purine-nucleoside phosphorylase: deoD.
AMP <=> Adenine. AMP + Diphosphate <=> Adenine + 5-Phospho-alpha-D-ribose 1-diphosphate (R00190, EC 2.4.2.7). Catalysed by adenine phosphoribosyltransferase: LI86_20340.
Inosine <=> IMP. ATP + Inosine <=> ADP + IMP (R01131, EC 2.7.1.73). Catalysed by inosine kinase: LI86_20305.
Adenosine <=> Adenine. Adenosine + Orthophosphate <=> Adenine + alpha-D-Ribose 1-phosphate (R01561, EC 2.4.2.1). Catalysed by purine-nucleoside phosphorylase: deoD; purine-nucleoside/S-methyl-5'-thioadenosine phosphorylase / adenosine deaminase: LI86_10805, LI86_06450; purine/pyrimidine-nucleoside phosphorylase: LI86_20940.
Xanthine => Xanthosine 5'-phosphate. Xanthosine 5'-phosphate + Diphosphate <=> Xanthine + 5-Phospho-alpha-D-ribose 1-diphosphate (R02142, EC 2.4.2.22, 2.4.2.8). Catalysed by hypoxanthine phosphoribosyltransferase: LI86_22040; xanthine phosphoribosyltransferase: LI86_21430.
Xanthosine 5'-phosphate => Xanthosine. Xanthosine 5'-phosphate + H2O <=> Xanthosine + Orthophosphate (R02719, EC 3.1.3.5). Catalysed by 5'-nucleotidase: LI86_18610; 5'/3'-nucleotidase: surE; 5'-nucleotidase / UDP-sugar diphosphatase: ushA.
Xanthosine <=> Xanthine. Xanthosine + Orthophosphate <=> Xanthine + alpha-D-Ribose 1-phosphate (R02297, EC 2.4.2.1). Catalysed by purine-nucleoside phosphorylase: deoD; purine/pyrimidine-nucleoside phosphorylase: LI86_20940.
(S)-Allantoin <=> (R)(-)-Allantoin (R03925, EC 5.1.99.3). Catalysed by allantoin racemase: LI86_12470.
Allantoate => (S)-Ureidoglycine. Allantoate + H2O <=> (S)-Ureidoglycine + Ammonia + CO2 (R02423, EC 3.5.3.9). Catalysed by allantoate deiminase: LI86_12650.
Urea => HCO3- + Ammonia. Urea + 2 H2O <=> HCO3- + 2 Ammonia (R13420, EC 3.5.1.5). Catalysed by urease subunit alpha: ureC (LI86_03430); urease subunit beta: ureB (LI86_03435); urease subunit gamma: ureA (LI86_03440).
Oxalureate => Oxamate + Carbamoyl phosphate. Carbamoyl phosphate + Oxamate <=> Orthophosphate + Oxalureate (R02937, EC 2.1.3.5). Catalysed by oxamate carbamoyltransferase: LI86_12605.
Oxamate => Oxalate + Ammonia. Oxamate + H2O <=> Oxalate + Ammonia (R11617, EC 3.5.1.126). Catalysed by oxamate amidohydrolase: LI86_12615.
(S)-Ureidoglycine => Glycine + Oxalureate. (S)-Ureidoglycine + Glyoxylate <=> Glycine + Oxalureate (R10908, EC 2.6.1.112). Catalysed by (S)-ureidoglycine---glyoxylate transaminase: LI86_12645.
P1,P4-Bis(5'-adenosyl)tetraphosphate => ADP. P1,P4-Bis(5'-adenosyl)tetraphosphate + H2O <=> 2 ADP (R00125, EC 3.6.1.41). Catalysed by bis(5'-nucleosyl)-tetraphosphatase (symmetrical): apaH (LI86_22530).
ATP => AMP. ATP + H2O <=> AMP + Diphosphate (R00087, EC 3.6.1.9). Catalysed by nucleoside triphosphate diphosphatase: mazG (LI86_05460).
ATP => 3',5'-Cyclic AMP. ATP <=> 3',5'-Cyclic AMP + Diphosphate (R00089, EC 4.6.1.1). Catalysed by adenylate cyclase, class 1: cyaA (LI86_25745).
3',5'-Cyclic AMP => AMP. 3',5'-Cyclic AMP + H2O <=> AMP (R00191, EC 3.1.4.53). Catalysed by 3',5'-cyclic-AMP phosphodiesterase: LI86_03555, LI86_23690.
ATP => dATP. ATP + Formate <=> dATP + CO2 + H2O (R11634, EC 1.1.98.6). Catalysed by ribonucleoside-triphosphate reductase (formate): LI86_23915.
GMP => IMP. IMP + Ammonia + NADP+ <=> GMP + NADPH + H+ (R01134, EC 1.7.1.7). Catalysed by GMP reductase: LI86_22200.
GMP <=> Guanosine. ATP + Guanosine <=> ADP + GMP (R01228, EC 2.7.1.73). Catalysed by inosine kinase: LI86_20305.
Guanine => GMP. GMP + Diphosphate <=> Guanine + 5-Phospho-alpha-D-ribose 1-diphosphate (R01229, EC 2.4.2.22, 2.4.2.8). Catalysed by hypoxanthine phosphoribosyltransferase: LI86_22040; xanthine phosphoribosyltransferase: LI86_21430.
dGTP => dGMP. dGTP + H2O <=> dGMP + Diphosphate (R01855, EC 3.6.1.-). Catalysed by XTP/dITP diphosphohydrolase: LI86_04135.
dGMP <=> Deoxyguanosine. dGMP + H2O <=> Deoxyguanosine + Orthophosphate (R01968, EC 3.1.3.5, 3.1.3.89). Catalysed by 5'-nucleotidase: LI86_18610; 5'/3'-nucleotidase: surE; 5'-deoxynucleotidase: LI86_07665; 5'-nucleotidase / UDP-sugar diphosphatase: ushA.
dGMP <=> dGDP. ATP + dGMP <=> ADP + dGDP (R02090, EC 2.7.4.8). Catalysed by guanylate kinase: gmk.
N6-Succino-2-amino-2'-deoxyadenylate => dZMP. N6-Succino-2-amino-2'-deoxyadenylate <=> dZMP + Fumarate (R12851, EC 4.3.2.2). Catalysed by adenylosuccinate lyase: LI86_16400.
dZMP => dZDP. dZMP + ATP <=> dZDP + ADP (R12852, EC 2.7.4.8). Catalysed by guanylate kinase: gmk.
dZDP => dZTP. dZDP + ATP <=> dZTP + ADP (R12853, EC 2.7.4.6). Catalysed by nucleoside-diphosphate kinase: LI86_06800.
Deoxyguanosine <=> Guanine. Deoxyguanosine + Orthophosphate <=> Guanine + 2-Deoxy-D-ribose 1-phosphate (R01969, EC 2.4.2.1). Catalysed by purine-nucleoside phosphorylase: deoD.
dGTP => Deoxyguanosine. dGTP + H2O <=> Deoxyguanosine + Triphosphate (R01856, EC 3.1.5.1). Catalysed by dGTPase: dgt (LI86_21810).
GTP => GMP. GTP + H2O <=> GMP + Diphosphate (R00426, EC 3.6.1.9). Catalysed by nucleoside triphosphate diphosphatase: mazG.
GTP => Guanosine 3'-diphosphate 5'-triphosphate. ATP + GTP <=> AMP + Guanosine 3'-diphosphate 5'-triphosphate (R00429, EC 2.7.6.5). Catalysed by GTP pyrophosphokinase: relA (LI86_05455); GTP diphosphokinase / guanosine-3',5'-bis(diphosphate) 3'-diphosphatase: LI86_00575.
Guanosine 3'-diphosphate 5'-triphosphate <=> Guanosine 3',5'-bis(diphosphate). Guanosine 3'-diphosphate 5'-triphosphate + H2O <=> Guanosine 3',5'-bis(diphosphate) + Orthophosphate (R03409, EC 3.6.1.11, 3.6.1.40). Catalysed by exopolyphosphatase / guanosine-5'-triphosphate,3'-diphosphate pyrophosphatase: LI86_06895, LI86_25880.
Guanosine 3',5'-bis(diphosphate) <=> GDP. Guanosine 3',5'-bis(diphosphate) + H2O <=> GDP + Diphosphate (R00336, EC 3.1.7.2). Catalysed by GTP diphosphokinase / guanosine-3',5'-bis(diphosphate) 3'-diphosphatase: LI86_00575.
GTP => 3',5'-Cyclic GMP. GTP <=> 3',5'-Cyclic GMP + Diphosphate (R00434, EC 4.6.1.1). Catalysed by adenylate cyclase, class 1: cyaA.
GTP => dGTP. GTP + Formate <=> dGTP + CO2 + H2O (R11633, EC 1.1.98.6). Catalysed by ribonucleoside-triphosphate reductase (formate): LI86_23915.
ITP => IDP. ITP + H2O <=> IDP + Orthophosphate (R00719, EC 3.6.1.73). Catalysed by inosine/xanthosine triphosphatase: yjjX (LI86_22815).
IDP <=> ITP. ATP + IDP <=> ADP + ITP (R00722, EC 2.7.4.6). Catalysed by nucleoside-diphosphate kinase: LI86_06800.
ITP => IMP. ITP + H2O <=> IMP + Diphosphate (R00720, EC 3.6.1.66). Catalysed by XTP/dITP diphosphohydrolase: LI86_04135; nucleoside triphosphate diphosphatase: mazG.
ADP-ribose => D-Ribose 5-phosphate. ADP-ribose + H2O <=> AMP + D-Ribose 5-phosphate (R01054, EC 3.6.1.13, 3.6.1.-). Catalysed by ADP-ribose diphosphatase: nudF (LI86_03545), LI86_00420; ADP compounds hydrolase: nudE (LI86_01785).
alpha-D-Ribose 1-phosphate <=> D-Ribose 5-phosphate (R01057, EC 5.4.2.2, 5.4.2.7). Catalysed by phosphoglucomutase: LI86_18530; phosphopentomutase: LI86_22865.
XTP => Xanthosine 5'-phosphate. XTP + H2O <=> Xanthosine 5'-phosphate + Diphosphate (R02720, EC 3.6.1.66). Catalysed by XTP/dITP diphosphohydrolase: LI86_04135.
dIDP <=> dITP. ATP + dIDP <=> ADP + dITP (R03530, EC 2.7.4.6). Catalysed by nucleoside-diphosphate kinase: LI86_06800.
dITP => 2'-Deoxyinosine 5'-phosphate. dITP + H2O <=> 2'-Deoxyinosine 5'-phosphate + Diphosphate (R03531, EC 3.6.1.66). Catalysed by XTP/dITP diphosphohydrolase: LI86_04135.
2',3'-Cyclic AMP => 3'-AMP. 2',3'-Cyclic AMP + H2O <=> 3'-AMP (R03537, EC 3.1.4.16). Catalysed by 2',3'-cyclic-nucleotide 2'-phosphodiesterase / 3'-nucleotidase: cpdB (LI86_24110).
3'-AMP => Adenosine. 3'-AMP + H2O <=> Adenosine + Orthophosphate (R01562, EC 3.1.3.6). Catalysed by 2',3'-cyclic-nucleotide 2'-phosphodiesterase / 3'-nucleotidase: cpdB; 5'/3'-nucleotidase: surE.
2',3'-Cyclic GMP => Guanosine 3'-phosphate. 2',3'-Cyclic GMP + H2O <=> Guanosine 3'-phosphate (R05135, EC 3.1.4.16). Catalysed by 2',3'-cyclic-nucleotide 2'-phosphodiesterase / 3'-nucleotidase: cpdB.
Guanosine 3'-phosphate => Guanosine. Guanosine 3'-phosphate + H2O <=> Guanosine + Orthophosphate (R02148, EC 3.1.3.6). Catalysed by 2',3'-cyclic-nucleotide 2'-phosphodiesterase / 3'-nucleotidase: cpdB; 5'/3'-nucleotidase: surE.
Sulfate => Adenylyl sulfate. ATP + Sulfate <=> Diphosphate + Adenylyl sulfate (R00529, EC 2.7.7.4). Catalysed by sulfate adenylyltransferase subunit 1: cysN (LI86_05530); sulfate adenylyltransferase subunit 2: LI86_05525.
Adenylyl sulfate => 3'-Phosphoadenylyl sulfate. ATP + Adenylyl sulfate <=> ADP + 3'-Phosphoadenylyl sulfate (R00509, EC 2.7.1.25). Catalysed by adenylylsulfate kinase: LI86_05535.

[Modules complete in this genome]
De novo purine biosynthesis, PRPP + glutamine => IMP (M00048)
Adenine ribonucleotide biosynthesis, IMP => ADP,ATP (M00049)
Guanine ribonucleotide biosynthesis, IMP => GDP,GTP (M00050)
Deoxyribonucleotide biosynthesis, ADP/GDP/CDP/UDP => dATP/dGTP/dCTP/dUTP (M00053)
PRPP biosynthesis, ribose-5P => PRPP (M00005)
